# Metabolic pathways - Streptococcus agalactiae CNCTC 10/84 (part 1 of 4)
KEGG pathway sagn01100
Organism: Streptococcus agalactiae CNCTC 10/84 (Prokaryotes > Bacteria > Bacilli > Streptococcus)
The steps and any description are KEGG's general ones. This genome's genes are matched to them by orthology.
Class: Pathway map

Fatty acid biosynthesis, elongation (module M00083, complete in this genome)
(1) Acetyl-[acyl-carrier protein] + Malonyl-[acyl-carrier protein] <=> Acetoacetyl-[acp]. Acetyl-[acyl-carrier protein] + Malonyl-[acyl-carrier protein] <=> Acetoacetyl-[acp] + CO2 + Acyl-carrier protein (R04355, EC 2.3.1.179). Catalysed by 3-oxoacyl-[acyl-carrier-protein] synthase II: fabF (W903_0407).
(2) Acetoacetyl-[acp] <=> (3R)-3-Hydroxybutanoyl-[acyl-carrier protein]. (3R)-3-Hydroxybutanoyl-[acyl-carrier protein] + NADP+ <=> Acetoacetyl-[acp] + NADPH + H+ (R04533, EC 1.1.1.100). Catalysed by 3-oxoacyl-[acyl-carrier protein] reductase: fabG (W903_0406), W903_1548.
(3) (3R)-3-Hydroxybutanoyl-[acyl-carrier protein] <=> But-2-enoyl-[acyl-carrier protein]. (3R)-3-Hydroxybutanoyl-[acyl-carrier protein] <=> But-2-enoyl-[acyl-carrier protein] + H2O (R04428, EC 4.2.1.59). Catalysed by 3-hydroxyacyl-[acyl-carrier-protein] dehydratase: fabZ (W903_0409), W903_0758.
(4) But-2-enoyl-[acyl-carrier protein] <=> Butyryl-[acp]. Butyryl-[acp] + NAD+ <=> But-2-enoyl-[acyl-carrier protein] + NADH + H+ (R04429, EC 1.3.1.9). Catalysed by enoyl-[acyl-carrier protein] reductase II: W903_0404.
(5) Butyryl-[acp] + Malonyl-[acyl-carrier protein] <=> 3-Oxohexanoyl-[acp]. Butyryl-[acp] + Malonyl-[acyl-carrier protein] <=> 3-Oxohexanoyl-[acp] + CO2 + Acyl-carrier protein (R04952, EC 2.3.1.179). Catalysed by 3-oxoacyl-[acyl-carrier-protein] synthase II: fabF.
(6) 3-Oxohexanoyl-[acp] <=> (3R)-3-Hydroxyhexanoyl-[acyl-carrier protein]. (3R)-3-Hydroxyhexanoyl-[acyl-carrier protein] + NADP+ <=> 3-Oxohexanoyl-[acp] + NADPH + H+ (R04953, EC 1.1.1.100). Catalysed by 3-oxoacyl-[acyl-carrier protein] reductase: fabG, W903_1548.
(7) (3R)-3-Hydroxyhexanoyl-[acyl-carrier protein] <=> trans-Hex-2-enoyl-[acp]. (3R)-3-Hydroxyhexanoyl-[acyl-carrier protein] <=> trans-Hex-2-enoyl-[acp] + H2O (R04954, EC 4.2.1.59). Catalysed by 3-hydroxyacyl-[acyl-carrier-protein] dehydratase: fabZ, W903_0758.
(8) trans-Hex-2-enoyl-[acp] <=> Hexanoyl-[acp]. Hexanoyl-[acp] + NAD+ <=> trans-Hex-2-enoyl-[acp] + NADH + H+ (R04955, EC 1.3.1.9). Catalysed by enoyl-[acyl-carrier protein] reductase II: W903_0404.
(9) Hexanoyl-[acp] + Malonyl-[acyl-carrier protein] <=> 3-Oxooctanoyl-[acp]. Hexanoyl-[acp] + Malonyl-[acyl-carrier protein] <=> 3-Oxooctanoyl-[acp] + CO2 + Acyl-carrier protein (R04957, EC 2.3.1.179). Catalysed by 3-oxoacyl-[acyl-carrier-protein] synthase II: fabF.
(10) 3-Oxooctanoyl-[acp] <=> (3R)-3-Hydroxyoctanoyl-[acyl-carrier protein]. (3R)-3-Hydroxyoctanoyl-[acyl-carrier protein] + NADP+ <=> 3-Oxooctanoyl-[acp] + NADPH + H+ (R04536, EC 1.1.1.100). Catalysed by 3-oxoacyl-[acyl-carrier protein] reductase: fabG, W903_1548.
(11) (3R)-3-Hydroxyoctanoyl-[acyl-carrier protein] <=> trans-Oct-2-enoyl-[acp]. (3R)-3-Hydroxyoctanoyl-[acyl-carrier protein] <=> trans-Oct-2-enoyl-[acp] + H2O (R04537, EC 4.2.1.59). Catalysed by 3-hydroxyacyl-[acyl-carrier-protein] dehydratase: fabZ, W903_0758.
(12) trans-Oct-2-enoyl-[acp] <=> Octanoyl-[acp]. Octanoyl-[acp] + NAD+ <=> trans-Oct-2-enoyl-[acp] + NADH + H+ (R04958, EC 1.3.1.9). Catalysed by enoyl-[acyl-carrier protein] reductase II: W903_0404.
(13) Octanoyl-[acp] + Malonyl-[acyl-carrier protein] <=> 3-Oxodecanoyl-[acp]. Octanoyl-[acp] + Malonyl-[acyl-carrier protein] <=> 3-Oxodecanoyl-[acp] + CO2 + Acyl-carrier protein (R04960, EC 2.3.1.179). Catalysed by 3-oxoacyl-[acyl-carrier-protein] synthase II: fabF.
(14) 3-Oxodecanoyl-[acp] <=> (3R)-3-Hydroxydecanoyl-[acyl-carrier protein]. (3R)-3-Hydroxydecanoyl-[acyl-carrier protein] + NADP+ <=> 3-Oxodecanoyl-[acp] + NADPH (R04534, EC 1.1.1.100). Catalysed by 3-oxoacyl-[acyl-carrier protein] reductase: fabG, W903_1548.
(15) (3R)-3-Hydroxydecanoyl-[acyl-carrier protein] <=> trans-Dec-2-enoyl-[acp]. (3R)-3-Hydroxydecanoyl-[acyl-carrier protein] <=> trans-Dec-2-enoyl-[acp] + H2O (R04535, EC 4.2.1.59). Catalysed by 3-hydroxyacyl-[acyl-carrier-protein] dehydratase: fabZ, W903_0758.
(16) trans-Dec-2-enoyl-[acp] <=> Decanoyl-[acp]. Decanoyl-[acp] + NAD+ <=> trans-Dec-2-enoyl-[acp] + NADH + H+ (R04961, EC 1.3.1.9). Catalysed by enoyl-[acyl-carrier protein] reductase II: W903_0404.
(17) Decanoyl-[acp] + Malonyl-[acyl-carrier protein] <=> 3-Oxododecanoyl-[acp]. Decanoyl-[acp] + Malonyl-[acyl-carrier protein] <=> 3-Oxododecanoyl-[acp] + CO2 + Acyl-carrier protein (R04963, EC 2.3.1.179). Catalysed by 3-oxoacyl-[acyl-carrier-protein] synthase II: fabF.
(18) 3-Oxododecanoyl-[acp] <=> (3R)-3-Hydroxydodecanoyl-[acyl-carrier protein]. (3R)-3-Hydroxydodecanoyl-[acyl-carrier protein] + NADP+ <=> 3-Oxododecanoyl-[acp] + NADPH + H+ (R04964, EC 1.1.1.100). Catalysed by 3-oxoacyl-[acyl-carrier protein] reductase: fabG, W903_1548.
(19) (3R)-3-Hydroxydodecanoyl-[acyl-carrier protein] <=> trans-Dodec-2-enoyl-[acp]. (3R)-3-Hydroxydodecanoyl-[acyl-carrier protein] <=> trans-Dodec-2-enoyl-[acp] + H2O (R04965, EC 4.2.1.59). Catalysed by 3-hydroxyacyl-[acyl-carrier-protein] dehydratase: fabZ, W903_0758.
(20) trans-Dodec-2-enoyl-[acp] <=> Dodecanoyl-[acyl-carrier protein]. Dodecanoyl-[acyl-carrier protein] + NAD+ <=> trans-Dodec-2-enoyl-[acp] + NADH + H+ (R04724, EC 1.3.1.9). Catalysed by enoyl-[acyl-carrier protein] reductase II: W903_0404.
(21) Dodecanoyl-[acyl-carrier protein] + Malonyl-[acyl-carrier protein] <=> 3-Oxotetradecanoyl-[acp]. Dodecanoyl-[acyl-carrier protein] + Malonyl-[acyl-carrier protein] <=> 3-Oxotetradecanoyl-[acp] + CO2 + Acyl-carrier protein (R04726, EC 2.3.1.179). Catalysed by 3-oxoacyl-[acyl-carrier-protein] synthase II: fabF.
(22) 3-Oxotetradecanoyl-[acp] <=> (3R)-3-Hydroxytetradecanoyl-[acyl-carrier protein]. (3R)-3-Hydroxytetradecanoyl-[acyl-carrier protein] + NADP+ <=> 3-Oxotetradecanoyl-[acp] + NADPH + H+ (R04566, EC 1.1.1.100). Catalysed by 3-oxoacyl-[acyl-carrier protein] reductase: fabG, W903_1548.
(23) (3R)-3-Hydroxytetradecanoyl-[acyl-carrier protein] <=> trans-Tetradec-2-enoyl-[acp]. (3R)-3-Hydroxytetradecanoyl-[acyl-carrier protein] <=> trans-Tetradec-2-enoyl-[acp] + H2O (R04568, EC 4.2.1.59). Catalysed by 3-hydroxyacyl-[acyl-carrier-protein] dehydratase: fabZ, W903_0758.
(24) trans-Tetradec-2-enoyl-[acp] <=> Tetradecanoyl-[acp]. Tetradecanoyl-[acp] + NAD+ <=> trans-Tetradec-2-enoyl-[acp] + NADH + H+ (R04966, EC 1.3.1.9). Catalysed by enoyl-[acyl-carrier protein] reductase II: W903_0404.
(25) Tetradecanoyl-[acp] + Malonyl-[acyl-carrier protein] <=> 3-Oxohexadecanoyl-[acp]. Tetradecanoyl-[acp] + Malonyl-[acyl-carrier protein] <=> 3-Oxohexadecanoyl-[acp] + CO2 + Acyl-carrier protein (R04968, EC 2.3.1.179). Catalysed by 3-oxoacyl-[acyl-carrier-protein] synthase II: fabF.
(26) 3-Oxohexadecanoyl-[acp] <=> (3R)-3-Hydroxypalmitoyl-[acyl-carrier protein]. (3R)-3-Hydroxypalmitoyl-[acyl-carrier protein] + NADP+ <=> 3-Oxohexadecanoyl-[acp] + NADPH + H+ (R04543, EC 1.1.1.100). Catalysed by 3-oxoacyl-[acyl-carrier protein] reductase: fabG, W903_1548.
(27) (3R)-3-Hydroxypalmitoyl-[acyl-carrier protein] <=> trans-Hexadec-2-enoyl-[acp]. (3R)-3-Hydroxypalmitoyl-[acyl-carrier protein] <=> trans-Hexadec-2-enoyl-[acp] + H2O (R04544, EC 4.2.1.59). Catalysed by 3-hydroxyacyl-[acyl-carrier-protein] dehydratase: fabZ, W903_0758.
(28) trans-Hexadec-2-enoyl-[acp] <=> Hexadecanoyl-[acp]. Hexadecanoyl-[acp] + NAD+ <=> trans-Hexadec-2-enoyl-[acp] + NADH + H+ (R04969, EC 1.3.1.9). Catalysed by enoyl-[acyl-carrier protein] reductase II: W903_0404.

De novo purine biosynthesis, PRPP + glutamine => IMP (module M00048, complete in this genome)
(1) 5-Phospho-alpha-D-ribose 1-diphosphate + L-Glutamine <=> 5-Phosphoribosylamine. 5-Phosphoribosylamine + Diphosphate + L-Glutamate <=> L-Glutamine + 5-Phospho-alpha-D-ribose 1-diphosphate + H2O (R01072, EC 2.4.2.14). Catalysed by amidophosphoribosyltransferase: purF (W903_0061).
(2) 5-Phosphoribosylamine <=> 5'-Phosphoribosylglycinamide. ATP + 5-Phosphoribosylamine + Glycine <=> ADP + Orthophosphate + 5'-Phosphoribosylglycinamide (R04144, EC 6.3.4.13). Catalysed by phosphoribosylamine---glycine ligase: purD (W903_0078).
(3) 5'-Phosphoribosylglycinamide <=> 5'-Phosphoribosyl-N-formylglycinamide. 10-Formyltetrahydrofolate + 5'-Phosphoribosylglycinamide <=> Tetrahydrofolate + 5'-Phosphoribosyl-N-formylglycinamide (R04325, EC 2.1.2.2). Catalysed by phosphoribosylglycinamide formyltransferase 1: purN (W903_0063).
(4) 5'-Phosphoribosyl-N-formylglycinamide <=> 2-(Formamido)-N1-(5'-phosphoribosyl)acetamidine. ATP + 5'-Phosphoribosyl-N-formylglycinamide + L-Glutamine + H2O <=> ADP + Orthophosphate + 2-(Formamido)-N1-(5'-phosphoribosyl)acetamidine + L-Glutamate (R04463, EC 6.3.5.3). Catalysed by phosphoribosylformylglycinamidine synthase: W903_0059.
(5) 2-(Formamido)-N1-(5'-phosphoribosyl)acetamidine <=> Aminoimidazole ribotide. ATP + 2-(Formamido)-N1-(5'-phosphoribosyl)acetamidine <=> ADP + Orthophosphate + Aminoimidazole ribotide (R04208, EC 6.3.3.1). Catalysed by phosphoribosylformylglycinamidine cyclo-ligase: purM (W903_0062).
(6) Aminoimidazole ribotide <=> 5-Carboxyamino-1-(5-phospho-D-ribosyl)imidazole. ATP + Aminoimidazole ribotide + HCO3- <=> ADP + Orthophosphate + 5-Carboxyamino-1-(5-phospho-D-ribosyl)imidazole (R07404, EC 6.3.4.18). Catalysed by 5-(carboxyamino)imidazole ribonucleotide synthase: purK (W903_0080).
(7) 5-Carboxyamino-1-(5-phospho-D-ribosyl)imidazole <=> 1-(5-Phospho-D-ribosyl)-5-amino-4-imidazolecarboxylate (R07405, EC 5.4.99.18). Catalysed by 5-(carboxyamino)imidazole ribonucleotide mutase: purE (W903_0079).
(8) 1-(5-Phospho-D-ribosyl)-5-amino-4-imidazolecarboxylate <=> 1-(5'-Phosphoribosyl)-5-amino-4-(N-succinocarboxamide)-imidazole. ATP + 1-(5-Phospho-D-ribosyl)-5-amino-4-imidazolecarboxylate + L-Aspartate <=> ADP + Orthophosphate + 1-(5'-Phosphoribosyl)-5-amino-4-(N-succinocarboxamide)-imidazole (R04591, EC 6.3.2.6). Catalysed by phosphoribosylaminoimidazole-succinocarboxamide synthase: purC (W903_0057).
(9) 1-(5'-Phosphoribosyl)-5-amino-4-(N-succinocarboxamide)-imidazole <=> 1-(5'-Phosphoribosyl)-5-amino-4-imidazolecarboxamide. 1-(5'-Phosphoribosyl)-5-amino-4-(N-succinocarboxamide)-imidazole <=> Fumarate + 1-(5'-Phosphoribosyl)-5-amino-4-imidazolecarboxamide (R04559, EC 4.3.2.2). Catalysed by adenylosuccinate lyase: purB (W903_0083).
(10) 1-(5'-Phosphoribosyl)-5-amino-4-imidazolecarboxamide <=> 1-(5'-Phosphoribosyl)-5-formamido-4-imidazolecarboxamide. 10-Formyltetrahydrofolate + 1-(5'-Phosphoribosyl)-5-amino-4-imidazolecarboxamide <=> Tetrahydrofolate + 1-(5'-Phosphoribosyl)-5-formamido-4-imidazolecarboxamide (R04560, EC 2.1.2.3). Catalysed by phosphoribosylaminoimidazolecarboxamide formyltransferase / IMP cyclohydrolase: purH (W903_0065).
(11) 1-(5'-Phosphoribosyl)-5-formamido-4-imidazolecarboxamide <=> IMP. IMP + H2O <=> 1-(5'-Phosphoribosyl)-5-formamido-4-imidazolecarboxamide (R01127, EC 3.5.4.10). Catalysed by phosphoribosylaminoimidazolecarboxamide formyltransferase / IMP cyclohydrolase: purH.

Glycolysis (Embden-Meyerhof pathway), glucose => pyruvate (module M00001, complete in this genome)
(1) alpha-D-Glucose <=> alpha-D-Glucose 6-phosphate. ATP + alpha-D-Glucose <=> ADP + alpha-D-Glucose 6-phosphate (R01786, EC 2.7.1.2). Catalysed by glucokinase: W903_0594.
(2) alpha-D-Glucose 6-phosphate <=> D-Fructose 6-phosphate (R13199, EC 5.3.1.9). Catalysed by glucose-6-phosphate isomerase: W903_0497.
(3) D-Fructose 6-phosphate <=> D-Fructose 1,6-bisphosphate. ATP + D-Fructose 6-phosphate <=> ADP + D-Fructose 1,6-bisphosphate (R00756, EC 2.7.1.11). Catalysed by 6-phosphofructokinase 1: pfkA (W903_1008).
(4) D-Fructose 1,6-bisphosphate <=> Glycerone phosphate + D-Glyceraldehyde 3-phosphate (R01068, EC 4.1.2.13). Catalysed by fructose-bisphosphate aldolase, class II: fba (W903_0185).
(5) Glycerone phosphate <=> D-Glyceraldehyde 3-phosphate. D-Glyceraldehyde 3-phosphate <=> Glycerone phosphate (R01015, EC 5.3.1.1). Catalysed by triosephosphate isomerase (TIM): tpiA (W903_0848).
(6) D-Glyceraldehyde 3-phosphate <=> 3-Phospho-D-glyceroyl phosphate. D-Glyceraldehyde 3-phosphate + Orthophosphate + NAD+ <=> 3-Phospho-D-glyceroyl phosphate + NADH + H+ (R01061, EC 1.2.1.12). Catalysed by glyceraldehyde 3-phosphate dehydrogenase (phosphorylating): gap (W903_1758).
(7) 3-Phospho-D-glyceroyl phosphate <=> 3-Phospho-D-glycerate. ATP + 3-Phospho-D-glycerate <=> ADP + 3-Phospho-D-glyceroyl phosphate (R01512, EC 2.7.2.3). Catalysed by phosphoglycerate kinase: W903_1756.
(8) 3-Phospho-D-glycerate <=> 2-Phospho-D-glycerate. 2-Phospho-D-glycerate <=> 3-Phospho-D-glycerate (R01518, EC 5.4.2.11). Catalysed by 2,3-bisphosphoglycerate-dependent phosphoglycerate mutase: W903_0849, W903_1935.
(9) 2-Phospho-D-glycerate <=> Phosphoenolpyruvate. 2-Phospho-D-glycerate <=> Phosphoenolpyruvate + H2O (R00658, EC 4.2.1.11). Catalysed by enolase 1/2/3: eno (W903_0740).
(10) Phosphoenolpyruvate <=> Pyruvate. ATP + Pyruvate <=> ADP + Phosphoenolpyruvate (R00200, EC 2.7.1.40). Catalysed by pyruvate kinase: pyk (W903_1009).

Riboflavin biosynthesis, plants and bacteria, GTP => riboflavin/FMN/FAD (module M00125, complete in this genome)
(1) GTP <=> 2,5-Diamino-6-(5-phospho-D-ribosylamino)pyrimidin-4(3H)-one. GTP + 4 H2O <=> Formate + 2,5-Diamino-6-(5-phospho-D-ribosylamino)pyrimidin-4(3H)-one + 2 Orthophosphate (R00425, EC 3.5.4.25). Catalysed by 3,4-dihydroxy 2-butanone 4-phosphate synthase / GTP cyclohydrolase II: ribA (W903_0834).
(2) 2,5-Diamino-6-(5-phospho-D-ribosylamino)pyrimidin-4(3H)-one <=> 5-Amino-6-(5'-phosphoribosylamino)uracil. 2,5-Diamino-6-(5-phospho-D-ribosylamino)pyrimidin-4(3H)-one + H2O <=> 5-Amino-6-(5'-phosphoribosylamino)uracil + Ammonia (R03459, EC 3.5.4.26). Catalysed by diaminohydroxyphosphoribosylaminopyrimidine deaminase / 5-amino-6-(5-phosphoribosylamino)uracil reductase: ribD (W903_0832).
(3) 5-Amino-6-(5'-phosphoribosylamino)uracil <=> 5-Amino-6-(5'-phospho-D-ribitylamino)uracil. 5-Amino-6-(5'-phospho-D-ribitylamino)uracil + NADP+ <=> 5-Amino-6-(5'-phosphoribosylamino)uracil + NADPH + H+ (R03458, EC 1.1.1.193). Catalysed by diaminohydroxyphosphoribosylaminopyrimidine deaminase / 5-amino-6-(5-phosphoribosylamino)uracil reductase: ribD.
(4) 5-Amino-6-(5'-phospho-D-ribitylamino)uracil <=> 5-Amino-6-(1-D-ribitylamino)uracil. 5-Amino-6-(5'-phospho-D-ribitylamino)uracil + H2O <=> 5-Amino-6-(1-D-ribitylamino)uracil + Orthophosphate (R07280, EC 3.1.3.104). Catalysed by 5-amino-6-(5-phospho-D-ribitylamino)uracil phosphatase: W903_0420.
(5) New starting compound: D-Ribulose 5-phosphate <=> L-3,4-Dihydroxybutan-2-one 4-phosphate. D-Ribulose 5-phosphate <=> L-3,4-Dihydroxybutan-2-one 4-phosphate + Formate (R07281, EC 4.1.99.12). Catalysed by 3,4-dihydroxy 2-butanone 4-phosphate synthase / GTP cyclohydrolase II: ribA.
(6) 5-Amino-6-(1-D-ribitylamino)uracil + L-3,4-Dihydroxybutan-2-one 4-phosphate <=> 6,7-Dimethyl-8-(D-ribityl)lumazine. 5-Amino-6-(1-D-ribitylamino)uracil + L-3,4-Dihydroxybutan-2-one 4-phosphate <=> 6,7-Dimethyl-8-(D-ribityl)lumazine + 2 H2O + Orthophosphate (R04457, EC 2.5.1.78). Catalysed by 6,7-dimethyl-8-ribityllumazine synthase: ribH (W903_0835).
(7) 6,7-Dimethyl-8-(D-ribityl)lumazine <=> Riboflavin. 2 6,7-Dimethyl-8-(D-ribityl)lumazine <=> Riboflavin + 5-Amino-6-(1-D-ribitylamino)uracil (R00066, EC 2.5.1.9). Catalysed by riboflavin synthase: ribE (W903_0833).
(8) Riboflavin <=> FMN. ATP + Riboflavin <=> ADP + FMN (R00549, EC 2.7.1.26). Catalysed by riboflavin kinase / FMN adenylyltransferase: ribF (W903_1069).
(9) FMN <=> FAD. ATP + FMN <=> Diphosphate + FAD (R00161, EC 2.7.7.2). Catalysed by riboflavin kinase / FMN adenylyltransferase: ribF.

Deoxyribonucleotide biosynthesis, ADP/GDP/CDP/UDP => dATP/dGTP/dCTP/dUTP (module M00053, complete in this genome)
(1) ADP <=> dADP. dADP + Thioredoxin disulfide + H2O <=> Thioredoxin + ADP (R02017, EC 1.17.4.1). Catalysed by ribonucleoside-diphosphate reductase alpha chain: W903_0523, W903_0910; ribonucleoside-diphosphate reductase beta chain: nrdF (W903_0521), W903_0909.
(2) dADP <=> dATP. ATP + dADP <=> ADP + dATP (R01137, EC 2.7.4.6). Catalysed by nucleoside-diphosphate kinase: awd (W903_0993).
(3) New starting compound: GDP <=> dGDP. dGDP + Thioredoxin disulfide + H2O <=> GDP + Thioredoxin (R02019, EC 1.17.4.1). Catalysed by ribonucleoside-diphosphate reductase alpha chain: W903_0523, W903_0910; ribonucleoside-diphosphate reductase beta chain: nrdF, W903_0909.
(4) dGDP <=> dGTP. ATP + dGDP <=> ADP + dGTP (R01857, EC 2.7.4.6). Catalysed by nucleoside-diphosphate kinase: awd.
(5) New starting compound: CDP <=> dCDP. dCDP + Thioredoxin disulfide + H2O <=> Thioredoxin + CDP (R02024, EC 1.17.4.1). Catalysed by ribonucleoside-diphosphate reductase alpha chain: W903_0523, W903_0910; ribonucleoside-diphosphate reductase beta chain: nrdF, W903_0909.
(6) dCDP <=> dCTP. ATP + dCDP <=> ADP + dCTP (R02326, EC 2.7.4.6). Catalysed by nucleoside-diphosphate kinase: awd.
(7) New starting compound: UDP <=> dUDP. dUDP + Thioredoxin disulfide + H2O <=> Thioredoxin + UDP (R02018, EC 1.17.4.1). Catalysed by ribonucleoside-diphosphate reductase alpha chain: W903_0523, W903_0910; ribonucleoside-diphosphate reductase beta chain: nrdF, W903_0909.
(8) dUDP <=> dUTP. ATP + dUDP <=> ADP + dUTP (R02331, EC 2.7.4.6). Catalysed by nucleoside-diphosphate kinase: awd.

UDP-MurNAc biosynthesis, Fru-6P => UDP-MurNAc (module M00995, complete in this genome)
(1) D-Fructose 6-phosphate <=> D-Glucosamine 6-phosphate. L-Glutamine + D-Fructose 6-phosphate <=> L-Glutamate + D-Glucosamine 6-phosphate (R00768, EC 2.6.1.16). Catalysed by glutamine---fructose-6-phosphate transaminase (isomerizing): glmS (W903_1012).
(2) D-Glucosamine 6-phosphate <=> alpha-D-Glucosamine 1-phosphate. alpha-D-Glucosamine 1-phosphate <=> D-Glucosamine 6-phosphate (R02060, EC 5.4.2.10). Catalysed by phosphoglucosamine mutase: glmM (W903_0978).
(3) alpha-D-Glucosamine 1-phosphate <=> N-Acetyl-alpha-D-glucosamine 1-phosphate. Acetyl-CoA + alpha-D-Glucosamine 1-phosphate <=> CoA + N-Acetyl-alpha-D-glucosamine 1-phosphate (R05332, EC 2.3.1.157). Catalysed by bifunctional UDP-N-acetylglucosamine pyrophosphorylase / glucosamine-1-phosphate N-acetyltransferase: glmU (W903_1542).
(4) N-Acetyl-alpha-D-glucosamine 1-phosphate <=> UDP-N-acetyl-alpha-D-glucosamine. UTP + N-Acetyl-alpha-D-glucosamine 1-phosphate <=> Diphosphate + UDP-N-acetyl-alpha-D-glucosamine (R00416, EC 2.7.7.23). Catalysed by bifunctional UDP-N-acetylglucosamine pyrophosphorylase / glucosamine-1-phosphate N-acetyltransferase: glmU.
(5) UDP-N-acetyl-alpha-D-glucosamine <=> UDP-N-acetyl-3-(1-carboxyvinyl)-D-glucosamine. Phosphoenolpyruvate + UDP-N-acetyl-alpha-D-glucosamine <=> UDP-N-acetyl-3-(1-carboxyvinyl)-D-glucosamine + Orthophosphate (R00660, EC 2.5.1.7). Catalysed by UDP-N-acetylglucosamine 1-carboxyvinyltransferase: W903_0933, W903_0956.
(6) UDP-N-acetyl-3-(1-carboxyvinyl)-D-glucosamine <=> UDP-N-acetylmuramate. UDP-N-acetylmuramate + NAD+ <=> UDP-N-acetyl-3-(1-carboxyvinyl)-D-glucosamine + NADH + H+ (R03191, EC 1.3.1.98). Catalysed by UDP-N-acetylmuramate dehydrogenase: murB (W903_1196). Alternatively: UDP-N-acetylmuramate + NADP+ <=> UDP-N-acetyl-3-(1-carboxyvinyl)-D-glucosamine + NADPH + H+ (R03192, EC 1.3.1.98). Catalysed by UDP-N-acetylmuramate dehydrogenase: murB.

Threonine biosynthesis, aspartate => homoserine => threonine (module M00018, complete in this genome)
(1) L-Aspartate <=> 4-Phospho-L-aspartate. ATP + L-Aspartate <=> ADP + 4-Phospho-L-aspartate (R00480, EC 2.7.2.4). Catalysed by aspartate kinase: W903_0398.
(2) 4-Phospho-L-aspartate <=> L-Aspartate 4-semialdehyde. L-Aspartate 4-semialdehyde + Orthophosphate + NADP+ <=> 4-Phospho-L-aspartate + NADPH + H+ (R02291, EC 1.2.1.11). Catalysed by aspartate-semialdehyde dehydrogenase: asd (W903_1140).
(3) L-Aspartate 4-semialdehyde <=> L-Homoserine. L-Homoserine + NAD+ <=> L-Aspartate 4-semialdehyde + NADH + H+ (R01773, EC 1.1.1.3). Catalysed by homoserine dehydrogenase: W903_1204. Alternatively: L-Homoserine + NADP+ <=> L-Aspartate 4-semialdehyde + NADPH + H+ (R01775, EC 1.1.1.3). Catalysed by homoserine dehydrogenase: W903_1204.
(4) L-Homoserine <=> O-Phospho-L-homoserine. ATP + L-Homoserine <=> ADP + O-Phospho-L-homoserine (R01771, EC 2.7.1.39). Catalysed by homoserine kinase: thrB (W903_1203).
(5) O-Phospho-L-homoserine <=> L-Threonine. O-Phospho-L-homoserine + H2O <=> L-Threonine + Orthophosphate (R01466, EC 4.2.3.1). Catalysed by threonine synthase: thrC (W903_0091).

Pyrimidine deoxyribonucleotide biosynthesis, UDP => dTTP (module M00938, complete in this genome)
(1) UDP <=> dUDP. Reaction R02018 (W903_0523, W903_0910, nrdF, W903_0909), as in step 7 of module M00053.
(2) dUDP <=> dUTP. Reaction R02331 (awd), as in step 8 of module M00053.
(3) dUTP <=> dUMP. dUTP + H2O <=> dUMP + Diphosphate (R02100, EC 3.6.1.23). Catalysed by dUTP diphosphatase: dut (W903_0168).
(4) dUMP <=> dTMP. dUMP + 5,10-Methylenetetrahydrofolate <=> Dihydrofolate + dTMP (R02101, EC 2.1.1.45). Catalysed by thymidylate synthase: W903_1328.
(5) dTMP <=> dTDP. ATP + dTMP <=> ADP + dTDP (R02094, EC 2.7.4.9). Catalysed by dTMP kinase: tmk (W903_1573).
(6) dTDP <=> dTTP. ATP + dTDP <=> ADP + dTTP (R02093, EC 2.7.4.6). Catalysed by nucleoside-diphosphate kinase: awd.

Guanine ribonucleotide biosynthesis, IMP => GDP,GTP (module M00050, complete in this genome)
(1) IMP <=> Xanthosine 5'-phosphate. IMP + NAD+ + H2O <=> Xanthosine 5'-phosphate + NADH + H+ (R01130, EC 1.1.1.205). Catalysed by IMP dehydrogenase: guaB (W903_2062).
(2) Xanthosine 5'-phosphate <=> GMP. ATP + Xanthosine 5'-phosphate + Ammonia <=> AMP + Diphosphate + GMP (R01230, EC 6.3.5.2). Catalysed by GMP synthase (glutamine-hydrolysing): guaA (W903_1039). Alternatively: ATP + Xanthosine 5'-phosphate + L-Glutamine + H2O <=> AMP + Diphosphate + GMP + L-Glutamate (R01231, EC 6.3.5.2). Catalysed by GMP synthase (glutamine-hydrolysing): guaA.
(3) GMP <=> GDP. ATP + GMP <=> ADP + GDP (R00332, EC 2.7.4.8). Catalysed by guanylate kinase: gmk (W903_0367).
(4) GDP <=> GTP. ATP + GDP <=> ADP + GTP (R00330, EC 2.7.4.6). Catalysed by nucleoside-diphosphate kinase: awd.

Pyrimidine ribonucleotide biosynthesis, UMP => UDP/UTP,CDP/CTP (module M00052, complete in this genome)
(1) UMP <=> UDP. ATP + UMP <=> ADP + UDP (R00158, EC 2.7.4.22). Catalysed by uridylate kinase: pyrH (W903_1520).
(2) UDP <=> UTP. ATP + UDP <=> ADP + UTP (R00156, EC 2.7.4.6). Catalysed by nucleoside-diphosphate kinase: awd.
(3) UTP <=> CTP. ATP + UTP + Ammonia <=> ADP + Orthophosphate + CTP (R00571, EC 6.3.4.2). Catalysed by CTP synthase: pyrG (W903_0165). Alternatively: ATP + UTP + L-Glutamine + H2O <=> ADP + Orthophosphate + CTP + L-Glutamate (R00573, EC 6.3.4.2). Catalysed by CTP synthase: pyrG.
(4) CTP <=> CDP. ATP + CDP <=> ADP + CTP (R00570, EC 2.7.4.6). Catalysed by nucleoside-diphosphate kinase: awd.

Pentose phosphate pathway, non-oxidative phase, fructose-6P => ribose-5P (module M00007, complete in this genome)
(1) D-Fructose 6-phosphate + D-Glyceraldehyde 3-phosphate <=> D-Erythrose 4-phosphate + D-Xylulose 5-phosphate (R01067, EC 2.2.1.1). Catalysed by transketolase: W903_0262, W903_0263, tkt (W903_0334).
(2) D-Erythrose 4-phosphate + D-Fructose 6-phosphate <=> Sedoheptulose 7-phosphate + D-Glyceraldehyde 3-phosphate. Sedoheptulose 7-phosphate + D-Glyceraldehyde 3-phosphate <=> D-Erythrose 4-phosphate + D-Fructose 6-phosphate (R08575, EC 2.2.1.2). Catalysed by transaldolase: fsa (W903_1799).
(3) Sedoheptulose 7-phosphate + D-Glyceraldehyde 3-phosphate <=> D-Ribose 5-phosphate + D-Xylulose 5-phosphate (R01641, EC 2.2.1.1). Catalysed by transketolase: W903_0262, W903_0263, tkt.
(4) D-Xylulose 5-phosphate <=> D-Ribulose 5-phosphate. D-Ribulose 5-phosphate <=> D-Xylulose 5-phosphate (R01529, EC 5.1.3.1). Catalysed by ribulose-phosphate 3-epimerase: rpe (W903_1766).
(5) D-Ribulose 5-phosphate <=> D-Ribose 5-phosphate. D-Ribose 5-phosphate <=> D-Ribulose 5-phosphate (R01056, EC 5.3.1.6). Catalysed by ribose 5-phosphate isomerase A: rpiA (W903_1266).

Ascorbate degradation, ascorbate => D-xylulose-5P (module M00550, complete in this genome)
(1) Ascorbate <=> L-Ascorbate 6-phosphate. Protein N(pi)-phospho-L-histidine + Ascorbate <=> Protein histidine + L-Ascorbate 6-phosphate (R07671, EC 2.7.1.194). Catalysed by ascorbate PTS system EIIA or EIIAB component: ulaC (W903_1803); ascorbate PTS system EIIB component: W903_0260, ulaB (W903_1804); ascorbate PTS system EIIC component: W903_0261, W903_1805.
(2) L-Ascorbate 6-phosphate <=> 3-Dehydro-L-gulonate 6-phosphate. L-Ascorbate 6-phosphate + H2O <=> 3-Dehydro-L-gulonate 6-phosphate (R07677, EC 3.1.1.-). Catalysed by L-ascorbate 6-phosphate lactonase: W903_1790.
(3) 3-Dehydro-L-gulonate 6-phosphate <=> L-Xylulose 5-phosphate. 3-Dehydro-L-gulonate 6-phosphate + H+ <=> L-Xylulose 5-phosphate + CO2 (R07125, EC 4.1.1.85). Catalysed by 3-dehydro-L-gulonate-6-phosphate decarboxylase: W903_1802.
(4) L-Xylulose 5-phosphate <=> L-Ribulose 5-phosphate. L-Ribulose 5-phosphate <=> L-Xylulose 5-phosphate (R03244, EC 5.1.3.22). Catalysed by L-ribulose-5-phosphate 3-epimerase: W903_1801.
(5) L-Ribulose 5-phosphate <=> D-Xylulose 5-phosphate (R05850, EC 5.1.3.4). Catalysed by L-ribulose-5-phosphate 4-epimerase: W903_1800.

Adenine ribonucleotide biosynthesis, IMP => ADP,ATP (module M00049, complete in this genome)
(1) IMP <=> N6-(1,2-Dicarboxyethyl)-AMP. GTP + IMP + L-Aspartate <=> GDP + Orthophosphate + N6-(1,2-Dicarboxyethyl)-AMP (R01135, EC 6.3.4.4). Catalysed by adenylosuccinate synthase: purA (W903_1808).
(2) N6-(1,2-Dicarboxyethyl)-AMP <=> AMP. N6-(1,2-Dicarboxyethyl)-AMP <=> Fumarate + AMP (R01083, EC 4.3.2.2). Catalysed by adenylosuccinate lyase: purB.
(3) AMP <=> ADP. ATP + AMP <=> 2 ADP (R00127, EC 2.7.4.3). Catalysed by adenylate kinase: adk (W903_0115).
(4) ADP <=> ATP. ATP + NDP <=> ADP + Nucleoside triphosphate (R00331, EC 2.7.4.6). Catalysed by nucleoside-diphosphate kinase: awd.

C1-unit interconversion, prokaryotes (module M00140, complete in this genome)
(1) Tetrahydrofolate <=> 5,10-Methylenetetrahydrofolate. 5,10-Methylenetetrahydrofolate + Glycine + H2O <=> Tetrahydrofolate + L-Serine (R00945, EC 2.1.2.1). Catalysed by glycine hydroxymethyltransferase: W903_1159.
(2) 5,10-Methylenetetrahydrofolate <=> 5,10-Methenyltetrahydrofolate. 5,10-Methylenetetrahydrofolate + NADP+ <=> 5,10-Methenyltetrahydrofolate + NADPH (R01220, EC 1.5.1.5). Catalysed by methylenetetrahydrofolate dehydrogenase (NADP+) / methenyltetrahydrofolate cyclohydrolase: W903_0615.
(3) 5,10-Methenyltetrahydrofolate <=> 10-Formyltetrahydrofolate. 5,10-Methenyltetrahydrofolate + H2O <=> 10-Formyltetrahydrofolate + H+ (R01655, EC 3.5.4.9). Catalysed by methylenetetrahydrofolate dehydrogenase (NADP+) / methenyltetrahydrofolate cyclohydrolase: W903_0615.
(4) 10-Formyltetrahydrofolate <=> Tetrahydrofolate. Tetrahydrofolate + Formate + ATP <=> ADP + Orthophosphate + 10-Formyltetrahydrofolate (R00943, EC 6.3.4.3). Catalysed by formate--tetrahydrofolate ligase: W903_1143.

Coenzyme A biosynthesis, pantothenate => CoA (module M00120, complete in this genome)
(1) Pantothenate <=> D-4'-Phosphopantothenate. ATP + Pantothenate <=> ADP + D-4'-Phosphopantothenate (R03018, EC 2.7.1.33). Catalysed by type I pantothenate kinase: coaA (W903_1018).
(2) D-4'-Phosphopantothenate <=> (R)-4'-Phosphopantothenoyl-L-cysteine. CTP + D-4'-Phosphopantothenate + L-Cysteine <=> CMP + Diphosphate + (R)-4'-Phosphopantothenoyl-L-cysteine (R04231, EC 6.3.2.5). Catalysed by phosphopantothenate---cysteine ligase (CTP): coaB (W903_1151).
(3) (R)-4'-Phosphopantothenoyl-L-cysteine <=> Pantetheine 4'-phosphate. (R)-4'-Phosphopantothenoyl-L-cysteine <=> Pantetheine 4'-phosphate + CO2 (R03269, EC 4.1.1.36). Catalysed by phosphopantothenoylcysteine decarboxylase: coaC (W903_1152).
(4) Pantetheine 4'-phosphate <=> Dephospho-CoA. ATP + Pantetheine 4'-phosphate <=> Diphosphate + Dephospho-CoA (R03035, EC 2.7.7.3). Catalysed by pantetheine-phosphate adenylyltransferase: coaD (W903_0577).
(5) Dephospho-CoA <=> CoA. ATP + Dephospho-CoA <=> ADP + CoA (R00130, EC 2.7.1.24). Catalysed by dephospho-CoA kinase: coaE (W903_1500).

Galactose degradation, Leloir pathway, galactose => alpha-D-glucose-1P (module M00632, complete in this genome)
(1) D-Galactose <=> alpha-D-Galactose (R10619, EC 5.1.3.3). Catalysed by aldose 1-epimerase: W903_0559.
(2) alpha-D-Galactose <=> alpha-D-Galactose 1-phosphate. ATP + alpha-D-Galactose <=> ADP + alpha-D-Galactose 1-phosphate (R01092, EC 2.7.1.6). Catalysed by galactokinase: galK (W903_0556).
(3) alpha-D-Galactose 1-phosphate + UDP-glucose <=> UDP-alpha-D-galactose + D-Glucose 1-phosphate. UDP-glucose + alpha-D-Galactose 1-phosphate <=> D-Glucose 1-phosphate + UDP-alpha-D-galactose (R00955, EC 2.7.7.12). Catalysed by UDPglucose--hexose-1-phosphate uridylyltransferase: galT (W903_0557).
(4) UDP-alpha-D-galactose <=> UDP-glucose. UDP-glucose <=> UDP-alpha-D-galactose (R00291, EC 5.1.3.2). Catalysed by UDP-glucose 4-epimerase: W903_0558, W903_1859.

Fatty acid biosynthesis, initiation (module M00082, complete in this genome)
(1) Acetyl-CoA <=> Malonyl-CoA. ATP + Acetyl-CoA + HCO3- <=> ADP + Orthophosphate + Malonyl-CoA (R00742, EC 6.4.1.2). Catalysed by acetyl-CoA carboxylase, biotin carboxylase subunit: accC (W903_0410); acetyl-CoA carboxylase carboxyl transferase subunit alpha: accA (W903_0412); acetyl-CoA carboxylase carboxyl transferase subunit beta: accD (W903_0411); acetyl-CoA carboxylase biotin carboxyl carrier protein: accB (W903_0408).
(2) Malonyl-CoA <=> Malonyl-[acyl-carrier protein]. Malonyl-CoA + Acyl-carrier protein <=> CoA + Malonyl-[acyl-carrier protein] (R01626, EC 2.3.1.39). Catalysed by [acyl-carrier-protein] S-malonyltransferase: fabD (W903_0405).
(3) From the substrate of step 1: Acetyl-CoA <=> Acetyl-[acyl-carrier protein]. Reaction R01624. No gene is listed for this step.
(4) Acetyl-[acyl-carrier protein] + Malonyl-[acyl-carrier protein] <=> Acetoacetyl-[acp]. Reaction R04355 (fabF), as in step 1 of module M00083.
- Alternative to steps 3-4: Acetyl-CoA + Malonyl-[acyl-carrier protein] <=> Acetoacetyl-[acp]. Acetyl-CoA + Malonyl-[acyl-carrier protein] <=> Acetoacetyl-[acp] + CoA + CO2 (R10707, EC 2.3.1.180). Catalysed by 3-oxoacyl-[acyl-carrier-protein] synthase III: fabH (W903_0402).

dTDP-L-Rha biosynthesis, Glc-1P => dTDP-L-Rha (module M00793, complete in this genome)
(1) D-Glucose 1-phosphate <=> dTDP-glucose. dTTP + D-Glucose 1-phosphate <=> Diphosphate + dTDP-glucose (R02328, EC 2.7.7.24). Catalysed by glucose-1-phosphate thymidylyltransferase: rfbA (W903_1284).
(2) dTDP-glucose <=> dTDP-4-oxo-6-deoxy-D-glucose. dTDP-glucose <=> dTDP-4-oxo-6-deoxy-D-glucose + H2O (R06513, EC 4.2.1.46). Catalysed by dTDP-glucose 4,6-dehydratase: rfbB (W903_1282).
(3) dTDP-4-oxo-6-deoxy-D-glucose <=> dTDP-4-dehydro-beta-L-rhamnose (R06514, EC 5.1.3.13). Catalysed by dTDP-4-dehydrorhamnose 3,5-epimerase: W903_1283.
(4) dTDP-4-dehydro-beta-L-rhamnose <=> dTDP-L-rhamnose. dTDP-L-rhamnose + NADP+ <=> dTDP-4-dehydro-beta-L-rhamnose + NADPH + H+ (R02777, EC 1.1.1.133). Catalysed by dTDP-4-dehydrorhamnose reductase: rfbD (W903_1440).

Glycogen biosynthesis, glucose-1P => glycogen/starch (module M00854, complete in this genome)
(1) D-Glucose 1-phosphate <=> UDP-glucose. UTP + D-Glucose 1-phosphate <=> Diphosphate + UDP-glucose (R00289, EC 2.7.7.9). Catalysed by UTP--glucose-1-phosphate uridylyltransferase: galU (W903_0501).
(2) UDP-glucose <=> Amylose. Reaction R00292. No gene is listed for this step.
(3) From the substrate of step 1: D-Glucose 1-phosphate <=> ADP-glucose. ATP + D-Glucose 1-phosphate <=> Diphosphate + ADP-glucose (R00948, EC 2.7.7.27). Catalysed by glucose-1-phosphate adenylyltransferase: glgC (W903_0944), glgD (W903_0945).
(4) ADP-glucose <=> Amylose. ADP-glucose + Amylose <=> ADP + Amylose (R02421, EC 2.4.1.21). Catalysed by starch synthase: glgA (W903_0946).
(5) Amylose <=> Starch (R02110, EC 2.4.1.18). Catalysed by 1,4-alpha-glucan branching enzyme: glgB (W903_0943).

Thiamine salvage pathway, HMP/HET => TMP (module M00899, complete in this genome)
(1) 5-(2-Hydroxyethyl)-4-methylthiazole <=> 4-Methyl-5-(2-phosphooxyethyl)thiazole. ATP + 5-(2-Hydroxyethyl)-4-methylthiazole <=> ADP + 4-Methyl-5-(2-phosphooxyethyl)thiazole (R04448, EC 2.7.1.50). Catalysed by hydroxyethylthiazole kinase: thiM (W903_0931).
